panAcinetobacter_pittii (opencobra/cobratoolbox), a genome-scale metabolic model of an organism or community that the file does not name: subsystems with one or two reactions

Polycyclic aromatic hydrocarbon degradation
1. Salicylate hydroxylase (EC 1.14.13.1)
   1-Hydroxy-2-naphthoate + 2 H+ + NADH + O2 => 1,2-Naphthalenediol + CO2 + H2O + NAD+  (cytosol)
   Genes: g.3519.peg.2220 or g.3519.peg.718
2. salicylate,NADH:oxygen oxidoreductase (1-hydroxylating, decarboxylating)
   H+ + NADH + O2 + Salicylic acid, o-Hydroxybenzoic acid => Catechol + CO2 + H2O + NAD+  (cytosol)
   Genes: g.3519.peg.2220 or g.3519.peg.718

Aminobenzoate degradation
1. 4 hydroxybenzoate carboxy lyase phenol forming
   4-hydroxybenzoate + H+ <=> CO2 + Phenol  (cytosol)
   Genes: g.3519.peg.2748
2. 4-Nitrophenyl phosphate phosphohydrolase
   4-nitrophenyl phosphate(2-) + H2O => H+ + phosphate + 4-Hydroxynitrobenzene, p-Nitrophenol  (cytosol)
   Genes: g.3519.peg.2526

Phosphonate and phosphinate metabolism
1. 2 aminoethylphosphonate pyruvate transaminase
   (2-Aminoethyl)phosphonate + Pyruvate => L-alanine + Phosphonoacetaldehyde  (cytosol)
   Genes: g.3519.peg.3229

C5-branched dibasic acid metabolism
1. Citramalate lyase
   (S)-Citramalate => Acetate + Pyruvate  (cytosol)
   Genes: g.3519.peg.1054

Methane metabolism
1. formaldehyde dehydrogenase, EC 1.1.1, 1.1.1.284
   hydroxymethylglutathione + NAD+ <=> S-formylglutathionate(1-) + H+ + NADH  (cytosol)
   Genes: g.3519.peg.522
2. S-(hydroxymethyl)glutathione:NADP+ oxidoreductase
   S-(hydroxymethyl)glutathione(1-) + NADP+ <=> S-formylglutathionate(1-) + H+ + NADPH  (cytosol)
   Genes: g.3519.peg.522

Nucleotide sugar metabolism
1. Glucose-1-Phosphate Thymidylyltransferase, EC 2.7.7.24
   dTTP + D-Glucose 1-phosphate + H+ => dTDP-glucose(2-) + Diphosphate  (cytosol)
   Genes: unknown gene
2. DTDPglucose 4, 6-Dehydratase, EC 4.2.1.46
   dTDP-glucose(2-) => dTDP-4-dehydro-6-deoxy-alpha-D-glucose(2-) + H2O  (cytosol)
   Genes: unknown gene

tRNA Charging
1. glutamyl-tRNA reductase, EC 1.2.1.70
   L-Glutamyl-tRNA(Glu) + H+ + NADPH => L-Glutamate 1-semialdehyde + NADP+ + tRNA (Glu)  (cytosol)
   Genes: g.3519.peg.821 or g.3519.peg.734
2. Glutamyl-tRNA synthetase, EC 6.1.1, 6.1.1.17, 6.1.1.24
   ATP + L-glutamate + tRNA (Glu) => AMP + L-Glutamyl-tRNA(Glu) + Diphosphate  (cytosol)
   Genes: g.3519.peg.1312

Miscellaneous
1. Carboxylic Acid Dissociation
   CO2 + H2O <=> H+ + Bicarbonate  (cytosol)
   Genes: g.3519.peg.1586 or g.3519.peg.1132
2. Peroxidase (Multiple Substrates), EC 1.11.1.21, 1.11.1.6, 1.11.1.7
   Hydrogen peroxide + methanol => formaldehyde + 2 H2O  (cytosol)
   Genes: (g.3519.peg.360 or g.3519.peg.3163 or g.3519.peg.2561 or g.3519.peg.3214) or g.3519.peg.2561

Biosynthesis of siderophore group nonribosomal peptides
1. isochorismatase, EC 3.3.2.1
   H2O + Isochorismate => 2,3-Dihydro-2,3-dihydroxybenzoate + Pyruvate  (cytosol)
   Genes: g.3519.peg.1753

Aminophosphonate metabolism
1. phosphonoacetaldehyde hydrolase
   H2O + Phosphonoacetaldehyde => Acetaldehyde + phosphate  (cytosol)
   Genes: g.3519.peg.3164

CoA catabolism
1. (R)-Pantetheine Amidohydrolase, EC 3.5.1.92
   H2O + pantetheine => cysteaminium + (R)-Pantothenate  (cytosol)
   Genes: g.3519.peg.1068

Bile acid synthesis
1. Palmitoyl Coenzyme A Hydrolase
   choloyl-CoA(4-) + H2O => Cholate + CoA + H+  (cytosol)
   Genes: g.3519.peg.3384 or g.3519.peg.2508
2. Alcohol Dehydrogenase Bile Acid Biosynthesis
   NAD+ + 5beta-cholestane-3alpha,7alpha,26-triol <=> H+ + NADH + 3alpha,7alpha-dihydroxy-5beta-cholestan-26-al  (cytosol)
   Genes: g.3519.peg.727 or g.3519.peg.2001 or g.3519.peg.1172 or g.3519.peg.450

Selenoamino acid metabolism
1. Se-Adenosylselenohomocysteine Hydrolase, EC 3.3.1.1
   H2O + Se-Adenosylselenohomocysteine => Adenosine + Selenohomocysteine  (cytosol)
   Genes: g.3519.peg.1753